One subsystem of SRR9222043.asm1 (Gibbons-Lab/2021_microbiome_course_data), a genome-scale metabolic model of an organism or community that the file does not name: 3 reactions and 1 gene.
The model file names no subsystems; reactions are grouped by the subsystem or pathway that their identifiers have in BiGG, VMH, KEGG or MetaCyc, so a group may be only a fragment of its pathway.

- Farnesyl diphosphate + 7 Isopentenyl diphosphate -> All trans Decaprenyl diphosphate + 7 Diphosphate in the cytosol. Decaprenyl synthase (EC 2.5.1.91), encoded by k141_106_27.
- All trans Decaprenyl diphosphate + Isopentenyl diphosphate + H+ -> Diphosphate + Undecaprenyl diphosphate in the cytosol. Undecaprenyl-diphosphate synthase, encoded by k141_106_27.
- Geranylgeranyl diphosphate + 7 Isopentenyl diphosphate + H+ -> 7 Diphosphate + Undecaprenyl diphosphate in the cytosol. IPDPUDCT, encoded by k141_106_27.

Subsystem: Polyprenyl Metabolism